AGORA2 Streptococcus agalactiae GB00300: Geraniol degradation
Organism: Streptococcus agalactiae GB00300
3 reactions and 5 genes.

reaction | equation | compartment | EC | gene rule | PMID
geranial:NAD+ oxidoreductase | H2O + NAD+ + trans-Citral <-> Geranic acid + 2 H+ + NADH | cytosol | - | WP_000542450.1 or SAG0324_RS113195 | -
3-hydroxy-5-methylhex-4-enoyl-CoA:NAD+ oxidoreductase | 3-Hydroxy-5-methylhex-4-enoyl-CoA + NAD+ <-> 5-Methyl-3-oxo-4-hexenoyl-CoA + H+ + NADH | cytosol | - | SAG0324_RS120470 | -
3-hydroxy-3-(4-methylpent-3-en-1-yl)glutaryl-CoA acetate-lyase | 3-Hydroxy-3-(4-methylpent-3-en-1-yl)glutaryl-CoA <-> 7-Methyl-3-oxo-6-octenoyl-CoA + Acetate | cytosol | - | SAG0324_RS115545 or WP_000654092.1 | -

Genes: WP_000542450.1, SAG0324_RS113195, SAG0324_RS120470, SAG0324_RS115545, WP_000654092.1